Ether lipid metabolism - Klebsiella pneumoniae subsp. pneumoniae ATCC 43816 KPPR1
KEGG pathway kpt00565
Organism: Klebsiella pneumoniae subsp. pneumoniae ATCC 43816 KPPR1 (Prokaryotes > Bacteria > Enterobacteria > Klebsiella)
Genes are placed on KEGG's reference pathway by orthology. The organism may not use every step.
Class: Metabolism > Lipid metabolism

Reactions:
* O-1-Alk-1-enyl-2-acyl-sn-glycero-3-phosphoethanolamine => 1-(1-Alkenyl)-sn-glycero-3-phosphoethanolamine. O-1-Alk-1-enyl-2-acyl-sn-glycero-3-phosphoethanolamine + H2O <=> 1-(1-Alkenyl)-sn-glycero-3-phosphoethanolamine + Carboxylate (R07379, EC 3.1.1.4). Catalysed by phospholipase A1/A2: pldA (VK055_3159).
* 1-Radyl-2-acyl-sn-glycero-3-phosphocholine => 1-Organyl-2-lyso-sn-glycero-3-phosphocholine. 1-Radyl-2-acyl-sn-glycero-3-phosphocholine + H2O <=> 1-Organyl-2-lyso-sn-glycero-3-phosphocholine + Carboxylate (R07387, EC 3.1.1.4). Catalysed by phospholipase A1/A2: pldA.
